One subsystem of AGORA2 Campylobacter coli H56, a genome-scale metabolic model of Campylobacter coli H56, version 2.01: 7 reactions and 9 genes.

1. 2,2-iminodipropanoate:NAD+ oxidoreductase (L-alanine-forming)
   Alanopine + Water + Nicotinamide adenine dinucleotide ⇌ L-alanine + proton + Nicotinamide adenine dinucleotide - reduced + Pyruvate  (cytosol)
   Genes: WP_002845670.1

2. 2,3-diaminopropanoate ammonia-lyase
   2,3-diaminopropionate + Water ⇌ 2 Ammonium + Pyruvate  (cytosol)
   Genes: WP_002780366.1

3. Aminobutyraldehyde Dehydrogenase, EC 1.2.1.-, 1.2.1.19, 1.2.1.3
   4-Aminobutanal + Water + Nicotinamide adenine dinucleotide → 4-Aminobutanoate + 2 proton + Nicotinamide adenine dinucleotide - reduced  (cytosol)
   Genes: WP_002845921.1 or (CCO96_RS01690 or WP_002783302.1) or CCO96_RS05470
   Rhea 19108; KEGG R02549; MetaNetX MNXR95191

4. 4-Aminobutyraldehyde:nad[c]+ oxidoreductase, EC 1.2.1.3
   4-Aminobutanal + Water + Nicotinamide adenine dinucleotide phosphate ⇌ 4-Aminobutanoate + 2 proton + Nicotinamide adenine dinucleotide phosphate - reduced  (cytosol)
   Genes: WP_002845921.1
   MetaNetX MNXR14923

5. Aspartate 1-Decarboxylase, EC 4.1.1.11, 4.1.1.15
   L-aspartate + proton → beta-alanine + Carbon dioxide  (cytosol)
   Genes: 887312.3.180.peg
   Rhea 19500; KEGG R00489; MetaNetX MNXR96077

6. beta-Alanyl-CoA cmmonia-lyase
   beta-Alanyl-CoA ⇌ proton + Ammonium + acryloyl-CoA(4-)  (cytosol)
   Genes: WP_002784359.1 or CCO96_RS04085

7. Beta-Aminopropion Aldehyde:NAD+ Oxidoreductase
   beta-Aminopropion aldehyde + Water + Nicotinamide adenine dinucleotide → beta-alanine + 2 proton + Nicotinamide adenine dinucleotide - reduced  (cytosol)
   Genes: WP_002845921.1 or CCO96_RS05470
   MetaNetX MNXR95891

Genes: WP_002845670.1, WP_002780366.1, WP_002845921.1, CCO96_RS01690, WP_002783302.1, CCO96_RS05470, 887312.3.180.peg, WP_002784359.1, CCO96_RS04085

Subsystem: Beta-alanine metabolism